filtered-Reactions.tbl (DriesClose/Validation-PaRMMoSaHN): adenosine ribonucleotides de novo biosynthesis
Organism: an organism or community that the file does not name
3 reactions and 2 genes.

reaction | equation | compartment | EC | gene rule | PMID
ATP:AMP phosphotransferase | H+ + ATP + AMP <-> 2 ADP | cytosol | 2.7.4.3 | NOEMGP_16245 | -
IMP:L-aspartate ligase (GDP-forming) | GTP + L-Aspartate + IMP -> 2 H+ + Phosphate + GDP + Adenylosuccinate | cytosol | 6.3.4.4 | NOEMGP_04600 | -
ATP:dAMP phosphotransferase | H+ + ATP + dAMP <-> ADP + dADP | cytosol | 2.7.4.3 | NOEMGP_16245 | -

Genes: NOEMGP_16245, NOEMGP_04600